Cardiolipin Biosynthesis CL(22:6(4Z,7Z,10Z,13Z,16Z,19Z)/16:1(9Z)/16:1(9Z)/18:1(9Z)) (SMP0317191)

Organism: Mus musculus
Category: Metabolite Pathway / Metabolic

Summary:
Cardiolipin (CL) is an important component of the inner mitochondrial membrane where it constitutes about 20% of the total lipid composition. It is essential for the optimal function of numerous enzymes that are involved in mitochondrial energy metabolism (Wikipedia). Cardiolipin biosynthesis occurs mainly in the mitochondria, but there also exists an alternative synthesis route for CDP-diacylglycerol that takes place in the endoplasmic reticulum. This second route may supplement this pathway. All membrane-localized enzymes are coloured dark green in the image. First, dihydroxyacetone phosphate (or glycerone phosphate) from glycolysis is used by the cytosolic enzyme glycerol-3-phosphate dehydrogenase [NAD(+)] to synthesize sn-glycerol 3-phosphate. Second, the mitochondrial outer membrane enzyme glycerol-3-phosphate acyltransferase esterifies an acyl-group to the sn-1 position of sn-glycerol 3-phosphate to form 1-acyl-sn-glycerol 3-phosphate (lysophosphatidic acid or LPA). Third, the enzyme 1-acyl-sn-glycerol-3-phosphate acyltransferase converts LPA into phosphatidic acid (PA or 1,2-diacyl-sn-glycerol 3-phosphate) by esterifying an acyl-group to the sn-2 position of the glycerol backbone. PA is then transferred to the inner mitochondrial membrane to continue cardiolipin synthesis. Fourth, magnesium-dependent phosphatidate cytidylyltransferase catalyzes the conversion of PA into CDP-diacylglycerol. Fifth, CDP-diacylglycerol--glycerol-3-phosphate 3-phosphatidyltransferase synthesizes phosphatidylglycerophosphate (PGP). Sixth, phosphatidylglycerophosphatase and protein-tyrosine phosphatase dephosphorylates PGP to form phosphatidylglycerol (PG). Last, cardiolipin synthase catalyzes the synthesis of cardiolipin by transferring a phosphatidyl group from a second CDP-diacylglycerol to PG. It requires a divalent metal cation cofactor.

Reactions among these elements:
1. Dihydroxyacetone phosphate + NADH => Glycerol 3-phosphate + NAD; catalysed by Glycerol-3-phosphate dehydrogenase [NAD(+)], cytoplasmic (Gpd1)
2. Docosahexaenoyl-CoA + Glycerol 3-phosphate => Coenzyme A + LysoPA(22:6(4Z,7Z,10Z,13Z,16Z,19Z)/0:0); catalysed by Glycerol-3-phosphate acyltransferase (Gpam)
3. LysoPA(22:6(4Z,7Z,10Z,13Z,16Z,19Z)/0:0) + Palmitoleyl-CoA => PA(22:6(4Z,7Z,10Z,13Z,16Z,19Z)/16:1(9Z)) + Coenzyme A; catalysed by 1-Acyl-sn-glycerol-3-phosphate acyltransferase epsilon (Agpat5)
4. Cytidine triphosphate + PA(22:6(4Z,7Z,10Z,13Z,16Z,19Z)/16:1(9Z)) => Pyrophosphate + CDP-DG(22:6(4Z,7Z,10Z,13Z,16Z,19Z)/16:1(9Z)); catalysed by Phosphatidate cytidylyltransferase 2 (Cds2)
5. CDP-DG(22:6(4Z,7Z,10Z,13Z,16Z,19Z)/16:1(9Z)) + Glycerol 3-phosphate => PGP(22:6(4Z,7Z,10Z,13Z,16Z,19Z)/16:1(9Z)) + Cytidine monophosphate; catalysed by CDP-diacylglycerol--glycerol-3-phosphate 3-phosphatidyltransferase, mitochondrial (Pgs1)

Proteins:
Glycerol-3-phosphate dehydrogenase [NAD(+)], cytoplasmic (Gpd1, P13707); Glycerol-3-phosphate dehydrogenase [NAD(+)], cytoplasmic (Gpd1, Q5DTS5); 1-Acyl-sn-glycerol-3-phosphate acyltransferase epsilon (Agpat5, Q9D1E8); 1-acyl-sn-glycerol-3-phosphate acyltransferase epsilon (Agpat5, Q8CGN6); Phosphatidate cytidylyltransferase 2 (Cds2, Q99L43); Phosphatidate cytidylyltransferase 2 (Cds2, Q6NSU1); CDP-diacylglycerol--glycerol-3-phosphate 3-phosphatidyltransferase, mitochondrial (Pgs1, Q8BHF7); CDP-diacylglycerol--glycerol-3-phosphate 3-phosphatidyltransferase, mitochondrial (Pgs1, Q8R4R7); Phosphatidylglycerophosphatase and protein-tyrosine phosphatase 1 (Ptpmt1, Q66GT5); Phosphatidylglycerophosphatase and protein-tyrosine phosphatase 1 (Ptpmt1, Q9D622); Glycerol-3-phosphate acyltransferase; Cardiolipin synthase

Genes in the diagram:
Gpam, Crls1

Metabolites:
CDP-DG(16:1(9Z)/18:1(9Z)); CDP-DG(22:6(4Z,7Z,10Z,13Z,16Z,19Z)/16:1(9Z)); Coenzyme A; Cytidine monophosphate; Cytidine triphosphate; Dihydroxyacetone phosphate; Docosahexaenoyl-CoA; Glycerol 3-phosphate; Hydrogen Ion; LysoPA(22:6(4Z,7Z,10Z,13Z,16Z,19Z)/0:0); NAD; NADH; PA(22:6(4Z,7Z,10Z,13Z,16Z,19Z)/16:1(9Z)); Palmitoleyl-CoA; PG(16:0/16:0); PGP(22:6(4Z,7Z,10Z,13Z,16Z,19Z)/16:1(9Z)); Phosphate; Pyrophosphate; Water

References:
PMID 3027100, PMID 3755721, PMID 3015943, PMID 1721057, PMID 16682971, PMID 16141072